One subsystem of 1247414.3 (emmamglass/PATHGENN), a genome-scale metabolic model of Neisseria gonorrhoeae NG-k51.05: 9 reactions and 7 genes.
The model file names no subsystems; reactions are grouped by the subsystem or pathway that their identifiers have in BiGG, VMH, KEGG or MetaCyc, so a group may be only a fragment of its pathway.
Gene identifiers with a prefix, such as ngo:NGO0689, appear to be sequence matches in KEGG and can belong to other species.

1. O-Phospho-4-hydroxy-L-threonine phospho-lyase (adding water), EC 4.2.3.1
   4-(Phosphonooxy)-threonine + H2O → 4-Hydroxy-L-threonine + Phosphate  (cytosol)
   Genes: ngo:NGO0689

2. O-Phospho-4-hydroxy-L-threonine:2-oxoglutarate aminotransferase, EC 2.6.1.52
   4-(Phosphonooxy)-threonine + 2-Oxoglutarate ⇌ 2-Oxo-3-hydroxy-4-phosphobutanoate + L-Glutamate  (cytosol)
   Genes: ngk:NGK_1500

3. 1.4.3.5 (Plastidal)
   Pyridoxamine phosphate + H2O + O2 → NH3 + Pyridoxal phosphate + H2O2  (cytosol)
   Genes: ngo:NGO0658 or mpli:E1742_13285

4. Pyridoxine:oxygen oxidoreductase (deaminating), EC 1.1.3.12, 1.4.3.5
   Pyridoxol + O2 → Pyridoxal + H2O2  (cytosol)
   Genes: ngo:NGO0658 or mpli:E1742_13285

5. Pyridoxamine:oxygen oxidoreductase (deaminating), EC 1.4.3.5
   PM + H2O + O2 → NH3 + H2O2 + Pyridoxal  (cytosol)
   Genes: ngo:NGO0658 or mpli:E1742_13285

6. NAD-dependent threonine 4-phosphate dehydrogenase, EC 1.1.1.262
   NAD + 4-(Phosphonooxy)-threonine ⇌ 2-Amino-3-oxo-4-phosphonooxybutyrate + NADH + H+  (cytosol)
   Genes: ngk:NGK_2488

7. rxn05116
   H+ + 2-Amino-3-oxo-4-phosphonooxybutyrate → CO2 + 3-Amino-2-oxopropyl phosphate  (cytosol)
   Genes: ngk:NGK_2488

8. pyridoxine 5'-phosphate synthase, EC 2.6.99.2
   3-Amino-2-oxopropyl phosphate + 1-deoxy-D-xylulose5-phosphate → Pyridoxine phosphate + 2 H2O + Phosphate + H+  (cytosol)
   Genes: nme:NMB0448 or ctt:CtCNB1_0984

9. 1.4.3.5 (Plastidal)
   O2 + Pyridoxine phosphate → Pyridoxal phosphate + H2O2  (cytosol)
   Genes: ngo:NGO0658 or mpli:E1742_13285

Genes: nme:NMB0448, ctt:CtCNB1_0984, ngo:NGO0689, ngk:NGK_1500, ngo:NGO0658, mpli:E1742_13285, ngk:NGK_2488

Subsystem: Vitamin B6 metabolism